Tryptophan metabolism in Bacillus cereus (strain AH820) (part 8 of 20)
Subsystem of Path2Models BMID000000140499, a genome-scale metabolic model of Bacillus cereus (strain AH820). It holds 25 reactions and 5739 genes.
The model assigns no subsystems; reactions are grouped by the KEGG pathway of their KEGG reaction, so a group may be only a fragment of its pathway. Arrows are two-way because the pipeline did not curate directions.

(continued) or MetaCyc_GHSL_1385_MONOMER_4229 or MetaCyc_GHSL_1385_MONOMER_4230 or MetaCyc_GHSL_1385_MONOMER_4231 or MetaCyc_GHSL_1385_MONOMER_4232 or MetaCyc_GHSL_1385_MONOMER_4233 or MetaCyc_GHSL_1385_MONOMER_4234 or MetaCyc_GHSL_1385_MONOMER_4235 or MetaCyc_GHSL_1385_MONOMER_4236 or MetaCyc_GHSL_1385_MONOMER_4237 or MetaCyc_GHSL_1385_MONOMER_4238 or MetaCyc_GHSL_1385_MONOMER_4239 or MetaCyc_GHSL_1385_MONOMER_4240 or MetaCyc_GHSL_1385_MONOMER_4241 or MetaCyc_GHSL_1385_MONOMER_4242 or MetaCyc_GHSL_1385_MONOMER_4243 or MetaCyc_GHSL_1385_MONOMER_4244 or MetaCyc_GHSL_1385_MONOMER_4245 or MetaCyc_GHSL_1385_MONOMER_4246 or MetaCyc_GHSL_1385_MONOMER_4247 or MetaCyc_GHSL_1385_MONOMER_4248 or MetaCyc_GHSL_1385_MONOMER_4249 or MetaCyc_GHSL_1385_MONOMER_4250 or MetaCyc_GHSL_1385_MONOMER_4251 or MetaCyc_GHSL_1385_MONOMER_4252 or MetaCyc_GHSL_1385_MONOMER_4253 or MetaCyc_GHSL_1385_MONOMER_4254 or MetaCyc_GHSL_1385_MONOMER_4255 or MetaCyc_GHSL_1385_MONOMER_4256 or MetaCyc_GHSL_1385_MONOMER_4257 or MetaCyc_GHSL_1385_MONOMER_4258 or MetaCyc_GHSL_1385_MONOMER_4259 or MetaCyc_GHSL_1385_MONOMER_4260 or MetaCyc_GHSL_1385_MONOMER_4261 or MetaCyc_GHSL_1385_MONOMER_4262 or MetaCyc_GHSL_1385_MONOMER_4263 or MetaCyc_GHSL_1385_MONOMER_4264 or MetaCyc_GHSL_1385_MONOMER_4265 or MetaCyc_GHSL_1385_MONOMER_4266 or MetaCyc_GHSL_1385_MONOMER_4267 or MetaCyc_GHSL_1385_MONOMER_4268 or MetaCyc_GHSL_1385_MONOMER_4269 or MetaCyc_GHSL_1385_MONOMER_4270 or MetaCyc_GHSL_1385_MONOMER_4271 or MetaCyc_GHSL_1385_MONOMER_4272 or MetaCyc_GHSL_1385_MONOMER_4273 or MetaCyc_GHSL_1385_MONOMER_4274 or MetaCyc_GHSL_1385_MONOMER_4275 or MetaCyc_GHSL_1385_MONOMER_4276 or MetaCyc_GHSL_1385_MONOMER_4277 or MetaCyc_GHSL_1385_MONOMER_4278 or MetaCyc_GHSL_1385_MONOMER_4279 or MetaCyc_GHSL_1385_MONOMER_4280 or MetaCyc_GHSL_1385_MONOMER_4281 or MetaCyc_GHSL_1385_MONOMER_4282 or MetaCyc_GHSL_1385_MONOMER_4283 or MetaCyc_GHSL_1385_MONOMER_4284 or MetaCyc_GHSL_1385_MONOMER_4285 or MetaCyc_GHSL_1385_MONOMER_4286 or MetaCyc_GHSL_1385_MONOMER_4287 or MetaCyc_GHSL_1385_MONOMER_4288 or MetaCyc_GHSL_1385_MONOMER_4289 or MetaCyc_GHSL_1385_MONOMER_4290 or MetaCyc_GHSL_1385_MONOMER_4291 or MetaCyc_GHSL_1385_MONOMER_4292 or MetaCyc_GHSL_1385_MONOMER_4293 or MetaCyc_GHSL_1385_MONOMER_4294 or MetaCyc_GHSL_1385_MONOMER_4295 or MetaCyc_GHSL_1385_MONOMER_4296 or MetaCyc_GHSL_1385_MONOMER_4297 or MetaCyc_GHSL_1385_MONOMER_4298 or MetaCyc_GHSL_1385_MONOMER_4299 or MetaCyc_GHSL_1385_MONOMER_4300 or MetaCyc_GHSL_1385_MONOMER_4301 or MetaCyc_GHSL_1385_MONOMER_4302 or MetaCyc_GHSL_1385_MONOMER_4303 or MetaCyc_GHSL_1385_MONOMER_4304 or MetaCyc_GHSL_1385_MONOMER_4305 or MetaCyc_GHSL_1385_MONOMER_4306 or MetaCyc_GHSL_1385_MONOMER_4307 or MetaCyc_GHSL_1385_MONOMER_4308 or MetaCyc_GHSL_1385_MONOMER_4309 or MetaCyc_GHSL_1385_MONOMER_4310 or MetaCyc_GHSL_1385_MONOMER_4311 or MetaCyc_GHSL_1385_MONOMER_4312 or MetaCyc_GHSL_1385_MONOMER_4313 or MetaCyc_GHSL_1385_MONOMER_4314 or MetaCyc_GHSL_1385_MONOMER_4315 or MetaCyc_GHSL_1385_MONOMER_4316 or MetaCyc_GHSL_1385_MONOMER_4317 or MetaCyc_GHSL_1385_MONOMER_4318 or MetaCyc_GHSL_1385_MONOMER_4319 or MetaCyc_GHSL_1385_MONOMER_4320 or MetaCyc_GHSL_1385_MONOMER_4321 or MetaCyc_GHSL_1385_MONOMER_4322 or MetaCyc_GHSL_1385_MONOMER_4323 or MetaCyc_GHSL_1385_MONOMER_4324 or MetaCyc_GHSL_1385_MONOMER_4325 or MetaCyc_GHSL_1385_MONOMER_4326 or MetaCyc_GHSL_1385_MONOMER_4327 or MetaCyc_GHSL_1385_MONOMER_4328 or MetaCyc_GHSL_1385_MONOMER_4329 or MetaCyc_GHSL_1385_MONOMER_4330 or MetaCyc_GHSL_1385_MONOMER_4331 or MetaCyc_GHSL_1385_MONOMER_4332 or MetaCyc_GHSL_1385_MONOMER_4333 or MetaCyc_GHSL_1385_MONOMER_4334 or MetaCyc_GHSL_1385_MONOMER_4335 or MetaCyc_GHSL_1385_MONOMER_4336 or MetaCyc_GHSL_1385_MONOMER_4337 or MetaCyc_GHSL_1385_MONOMER_4338 or MetaCyc_GHSL_1385_MONOMER_4339 or MetaCyc_GHSL_1385_MONOMER_4340 or MetaCyc_GHSL_1385_MONOMER_4341 or MetaCyc_GHSL_1385_MONOMER_4342 or MetaCyc_GHSL_1385_MONOMER_4343 or MetaCyc_GHSL_1385_MONOMER_4344 or MetaCyc_GHSL_1385_MONOMER_4345 or MetaCyc_GHSL_1385_MONOMER_4346 or MetaCyc_GHSL_1385_MONOMER_4347 or MetaCyc_GHSL_1385_MONOMER_4348 or MetaCyc_GHSL_1385_MONOMER_4349 or MetaCyc_GHSL_1385_MONOMER_4350 or MetaCyc_GHSL_1385_MONOMER_4351 or MetaCyc_GHSL_1385_MONOMER_4352 or MetaCyc_GHSL_1385_MONOMER_4353 or MetaCyc_GHSL_1385_MONOMER_4354 or MetaCyc_GHSL_1385_MONOMER_4355 or MetaCyc_GHSL_1385_MONOMER_4356 or MetaCyc_GHSL_1385_MONOMER_4357 or MetaCyc_GHSL_1385_MONOMER_4358 or MetaCyc_GHSL_1385_MONOMER_4359 or MetaCyc_GHSL_1385_MONOMER_4360 or MetaCyc_GHSL_1385_MONOMER_4361 or MetaCyc_GHSL_1385_MONOMER_4362 or MetaCyc_GHSL_1385_MONOMER_4363 or MetaCyc_GHSL_1385_MONOMER_4364 or MetaCyc_GHSL_1385_MONOMER_4365 or MetaCyc_GHSL_1385_MONOMER_4366 or MetaCyc_GHSL_1385_MONOMER_4367 or MetaCyc_GHSL_1385_MONOMER_4368 or MetaCyc_GHSL_1385_MONOMER_4369 or MetaCyc_GHSL_1385_MONOMER_4370 or MetaCyc_GHSL_1385_MONOMER_4371 or MetaCyc_GHSL_1385_MONOMER_4372 or MetaCyc_GHSL_1385_MONOMER_4373 or MetaCyc_GHSL_1385_MONOMER_4374 or MetaCyc_GHSL_1385_MONOMER_4375 or MetaCyc_GHSL_1385_MONOMER_4376 or MetaCyc_GHSL_1385_MONOMER_4377 or MetaCyc_GHSL_1385_MONOMER_4378 or MetaCyc_GHSL_1385_MONOMER_4379 or MetaCyc_GHSL_1385_MONOMER_4380 or MetaCyc_GHSL_1385_MONOMER_4381 or MetaCyc_GHSL_1385_MONOMER_4382 or MetaCyc_GHSL_1385_MONOMER_4383 or MetaCyc_GHSL_1385_MONOMER_4384 or MetaCyc_GHSL_1385_MONOMER_4385 or MetaCyc_GHSL_1385_MONOMER_4386 or MetaCyc_GHSL_1385_MONOMER_4387 or MetaCyc_GHSL_1385_MONOMER_4388 or MetaCyc_GHSL_1385_MONOMER_4389 or MetaCyc_GHSL_1385_MONOMER_4390 or MetaCyc_GHSL_1385_MONOMER_4391 or MetaCyc_GHSL_1385_MONOMER_4392 or MetaCyc_GHSL_1385_MONOMER_4393 or MetaCyc_GHSL_1385_MONOMER_4394 or MetaCyc_GHSL_1385_MONOMER_4395 or MetaCyc_GHSL_1385_MONOMER_4396 or MetaCyc_GHSL_1385_MONOMER_4397 or MetaCyc_GHSL_1385_MONOMER_4398 or MetaCyc_GHSL_1385_MONOMER_4399 or MetaCyc_GHSL_1385_MONOMER_4400 or MetaCyc_GHSL_1385_MONOMER_4401 or MetaCyc_GHSL_1385_MONOMER_4402 or MetaCyc_GHSL_1385_MONOMER_4403 or MetaCyc_GHSL_1385_MONOMER_4404 or MetaCyc_GHSL_1385_MONOMER_4405 or MetaCyc_GHSL_1385_MONOMER_4406 or MetaCyc_GHSL_1385_MONOMER_4407 or MetaCyc_GHSL_1385_MONOMER_4408 or MetaCyc_GHSL_1385_MONOMER_4409 or MetaCyc_GHSL_1385_MONOMER_4410 or MetaCyc_GHSL_1385_MONOMER_4411 or MetaCyc_GHSL_1385_MONOMER_4412 or MetaCyc_GHSL_1385_MONOMER_4413 or MetaCyc_GHSL_1385_MONOMER_4414 or MetaCyc_GHSL_1385_MONOMER_4415 or MetaCyc_GHSL_1385_MONOMER_4416 or MetaCyc_GHSL_1385_MONOMER_4417 or MetaCyc_GHSL_1385_MONOMER_4418 or MetaCyc_GHSL_1385_MONOMER_4419 or MetaCyc_GHSL_1385_MONOMER_4420 or MetaCyc_GHSL_1385_MONOMER_4421 or MetaCyc_GHSL_1385_MONOMER_4422 or MetaCyc_GHSL_1385_MONOMER_4423 or MetaCyc_GHSL_1385_MONOMER_4424 or MetaCyc_GHSL_1385_MONOMER_4425 or MetaCyc_GHSL_1385_MONOMER_4426 or MetaCyc_GHSL_1385_MONOMER_4427 or MetaCyc_GHSL_1385_MONOMER_4428 or MetaCyc_GHSL_1385_MONOMER_4429 or MetaCyc_GHSL_1385_MONOMER_4430 or MetaCyc_GHSL_1385_MONOMER_4431 or MetaCyc_GHSL_1385_MONOMER_4432 or MetaCyc_GHSL_1385_MONOMER_4433 or MetaCyc_GHSL_1385_MONOMER_4434 or MetaCyc_GHSL_1385_MONOMER_4435 or MetaCyc_GHSL_1385_MONOMER_4436 or MetaCyc_GHSL_1385_MONOMER_4437 or MetaCyc_GHSL_1385_MONOMER_4438 or MetaCyc_GHSL_1385_MONOMER_4439 or MetaCyc_GHSL_1385_MONOMER_4440 or MetaCyc_GHSL_1385_MONOMER_4441 or MetaCyc_GHSL_1385_MONOMER_4442 or MetaCyc_GHSL_1385_MONOMER_4443 or MetaCyc_GHSL_1385_MONOMER_4444 or MetaCyc_GHSL_1385_MONOMER_4445 or MetaCyc_GHSL_1385_MONOMER_4446 or MetaCyc_GHSL_1385_MONOMER_4447 or MetaCyc_GHSL_1385_MONOMER_4448 or MetaCyc_GHSL_1385_MONOMER_4449 or MetaCyc_GHSL_1385_MONOMER_4450 or MetaCyc_GHSL_1385_MONOMER_4451 or MetaCyc_GHSL_1385_MONOMER_4452 or MetaCyc_GHSL_1385_MONOMER_4453 or MetaCyc_GHSL_1385_MONOMER_4454 or MetaCyc_GHSL_1385_MONOMER_4455 or MetaCyc_GHSL_1385_MONOMER_4456 or MetaCyc_GHSL_1385_MONOMER_4457 or MetaCyc_GHSL_1385_MONOMER_4458 or MetaCyc_GHSL_1385_MONOMER_4459 or MetaCyc_GHSL_1385_MONOMER_4460 or MetaCyc_GHSL_1385_MONOMER_4461 or MetaCyc_GHSL_1385_MONOMER_4462 or MetaCyc_GHSL_1385_MONOMER_4463 or MetaCyc_GHSL_1385_MONOMER_4464 or MetaCyc_GHSL_1385_MONOMER_4465 or MetaCyc_GHSL_1385_MONOMER_4466 or MetaCyc_GHSL_1385_MONOMER_4467 or MetaCyc_GHSL_1385_MONOMER_4468 or MetaCyc_GHSL_1385_MONOMER_4469 or MetaCyc_GHSL_1385_MONOMER_4470 or MetaCyc_GHSL_1385_MONOMER_4471 or MetaCyc_GHSL_1385_MONOMER_4472 or MetaCyc_GHSL_1385_MONOMER_4473 or MetaCyc_GHSL_1385_MONOMER_4474 or MetaCyc_GHSL_1385_MONOMER_4475 or MetaCyc_GHSL_1385_MONOMER_4476 or MetaCyc_GHSL_1385_MONOMER_4477 or MetaCyc_GHSL_1385_MONOMER_4478 or MetaCyc_GHSL_1385_MONOMER_4479 or MetaCyc_GHSL_1385_MONOMER_4480 or MetaCyc_GHSL_1385_MONOMER_4481 or MetaCyc_GHSL_1385_MONOMER_4482 or MetaCyc_GHSL_1385_MONOMER_4483 or MetaCyc_GHSL_1385_MONOMER_4484 or MetaCyc_GHSL_1385_MONOMER_4485 or MetaCyc_GHSL_1385_MONOMER_4486 or MetaCyc_GHSL_1385_MONOMER_4487 or MetaCyc_GHSL_1385_MONOMER_4488 or MetaCyc_GHSL_1385_MONOMER_4489 or MetaCyc_GHSL_1385_MONOMER_4490 or MetaCyc_GHSL_1385_MONOMER_4491 or MetaCyc_GHSL_1385_MONOMER_4492 or MetaCyc_GHSL_1385_MONOMER_4493 or MetaCyc_GHSL_1385_MONOMER_4494 or MetaCyc_GHSL_1385_MONOMER_4495 or MetaCyc_GHSL_1385_MONOMER_4496 or MetaCyc_GHSL_1385_MONOMER_4497 or MetaCyc_GHSL_1385_MONOMER_4498 or MetaCyc_GHSL_1385_MONOMER_4499 or MetaCyc_GHSL_1385_MONOMER_4500 or MetaCyc_GHSL_1385_MONOMER_4501 or MetaCyc_GHSL_1385_MONOMER_4502 or MetaCyc_GHSL_1385_MONOMER_4503 or MetaCyc_GHSL_1385_MONOMER_4504 or MetaCyc_GHSL_1385_MONOMER_4505 or MetaCyc_GHSL_1385_MONOMER_4506 or MetaCyc_GHSL_1385_MONOMER_4507 or MetaCyc_GHSL_1385_MONOMER_4508 or MetaCyc_GHSL_1385_MONOMER_4509 or MetaCyc_GHSL_1385_MONOMER_4510 or MetaCyc_GHSL_1385_MONOMER_4511 or MetaCyc_GHSL_1385_MONOMER_4512 or MetaCyc_GHSL_1385_MONOMER_4513 or MetaCyc_GHSL_1385_MONOMER_4514 or MetaCyc_GHSL_1385_MONOMER_4515 or MetaCyc_GHSL_1385_MONOMER_4516 or MetaCyc_GHSL_1385_MONOMER_4517 or MetaCyc_GHSL_1385_MONOMER_4518 or MetaCyc_GHSL_1385_MONOMER_4519 or MetaCyc_GHSL_1385_MONOMER_4520 or MetaCyc_GHSL_1385_MONOMER_4521 or MetaCyc_GHSL_1385_MONOMER_4522 or MetaCyc_GHSL_1385_MONOMER_4523 or MetaCyc_GHSL_1385_MONOMER_4524 or MetaCyc_GHSL_1385_MONOMER_4525 or MetaCyc_GHSL_1385_MONOMER_4526 or MetaCyc_GHSL_1385_MONOMER_4527 or MetaCyc_GHSL_1385_MONOMER_4528 or MetaCyc_GHSL_1385_MONOMER_4529 or MetaCyc_GHSL_1385_MONOMER_4530 or MetaCyc_GHSL_1385_MONOMER_4531 or MetaCyc_GHSL_1385_MONOMER_4532 or MetaCyc_GHSL_1385_MONOMER_4533 or MetaCyc_GHSL_1385_MONOMER_4534 or MetaCyc_GHSL_1385_MONOMER_4535 or MetaCyc_GHSL_1385_MONOMER_4536 or MetaCyc_GHSL_1385_MONOMER_4537 or MetaCyc_GHSL_1385_MONOMER_4538 or MetaCyc_GHSL_1385_MONOMER_4539 or MetaCyc_GHSL_1385_MONOMER_4540 or MetaCyc_GHSL_1385_MONOMER_4541 or MetaCyc_GHSL_1385_MONOMER_4542 or MetaCyc_GHSL_1385_MONOMER_4543 or MetaCyc_GHSL_1385_MONOMER_4544 or MetaCyc_GHSL_1385_MONOMER_4545 or MetaCyc_GHSL_1385_MONOMER_4546 or MetaCyc_GHSL_1385_MONOMER_4547 or MetaCyc_GHSL_1385_MONOMER_4548 or MetaCyc_GHSL_1385_MONOMER_4549 or MetaCyc_GHSL_1385_MONOMER_4550 or MetaCyc_GHSL_1385_MONOMER_4551 or MetaCyc_GHSL_1385_MONOMER_4552 or MetaCyc_GHSL_1385_MONOMER_4553 or MetaCyc_GHSL_1385_MONOMER_4554 or MetaCyc_GHSL_1385_MONOMER_4555 or MetaCyc_GHSL_1385_MONOMER_4556 or MetaCyc_GHSL_1385_MONOMER_4557 or MetaCyc_GHSL_1385_MONOMER_4558 or MetaCyc_GHSL_1385_MONOMER_4559 or MetaCyc_GHSL_1385_MONOMER_4560 or MetaCyc_GHSL_1385_MONOMER_4561 or MetaCyc_GHSL_1385_MONOMER_4562 or MetaCyc_GHSL_1385_MONOMER_4563 or MetaCyc_GHSL_1385_MONOMER_4564 or MetaCyc_GHSL_1385_MONOMER_4565 or MetaCyc_GHSL_1385_MONOMER_4566 or MetaCyc_GHSL_1385_MONOMER_4567 or MetaCyc_GHSL_1385_MONOMER_4568 or MetaCyc_GHSL_1385_MONOMER_4569 or MetaCyc_GHSL_1385_MONOMER_4570 or MetaCyc_GHSL_1385_MONOMER_4571 or MetaCyc_GHSL_1385_MONOMER_4572 or MetaCyc_GHSL_1385_MONOMER_4573 or MetaCyc_GHSL_1385_MONOMER_4574 or MetaCyc_GHSL_1385_MONOMER_4575 or MetaCyc_GHSL_1385_MONOMER_4576 or MetaCyc_GHSL_1385_MONOMER_4577 or MetaCyc_GHSL_1385_MONOMER_4578 or MetaCyc_GHSL_1385_MONOMER_4579 or MetaCyc_GHSL_1385_MONOMER_4580 or MetaCyc_GHSL_1385_MONOMER_4581 or MetaCyc_GHSL_1385_MONOMER_4582 or MetaCyc_GHSL_1385_MONOMER_4583 or MetaCyc_GHSL_1385_MONOMER_4584 or MetaCyc_GHSL_1385_MONOMER_4585 or MetaCyc_GHSL_1385_MONOMER_4586 or MetaCyc_GHSL_1385_MONOMER_4587 or MetaCyc_GHSL_1385_MONOMER_4588 or MetaCyc_GHSL_1385_MONOMER_4589 or MetaCyc_GHSL_1385_MONOMER_4590 or MetaCyc_GHSL_1385_MONOMER_4591 or MetaCyc_GHSL_1385_MONOMER_4592 or MetaCyc_GHSL_1385_MONOMER_4593 or MetaCyc_GHSL_1385_MONOMER_4594 or MetaCyc_GHSL_1385_MONOMER_4595 or MetaCyc_GHSL_1385_MONOMER_4596 or MetaCyc_GHSL_1385_MONOMER_4597 or MetaCyc_GHSL_1385_MONOMER_4598 or MetaCyc_GHSL_1385_MONOMER_4599 or MetaCyc_GHSL_1385_MONOMER_4600 or MetaCyc_GHSL_1385_MONOMER_4601 or MetaCyc_GHSL_1385_MONOMER_4602 or MetaCyc_GHSL_1385_MONOMER_4603 or MetaCyc_GHSL_1385_MONOMER_4604 or MetaCyc_GHSL_1385_MONOMER_4605 or MetaCyc_GHSL_1385_MONOMER_4606 or MetaCyc_GHSL_1385_MONOMER_4607 or MetaCyc_GHSL_1385_MONOMER_4608 or MetaCyc_GHSL_1385_MONOMER_4609 or MetaCyc_GHSL_1385_MONOMER_4610 or MetaCyc_GHSL_1385_MONOMER_4611 or MetaCyc_GHSL_1385_MONOMER_4612 or MetaCyc_GHSL_1385_MONOMER_4613 or MetaCyc_GHSL_1385_MONOMER_4614 or MetaCyc_GHSL_1385_MONOMER_4615 or MetaCyc_GHSL_1385_MONOMER_4616 or MetaCyc_GHSL_1385_MONOMER_4617 or MetaCyc_GHSL_1385_MONOMER_4618 or MetaCyc_GHSL_1385_MONOMER_4619 or MetaCyc_GHSL_1385_MONOMER_4620 or MetaCyc_GHSL_1385_MONOMER_4621 or MetaCyc_GHSL_1385_MONOMER_4622 or MetaCyc_GHSL_1385_MONOMER_4623 or MetaCyc_GHSL_1385_MONOMER_4624 or MetaCyc_GHSL_1385_MONOMER_4625 or MetaCyc_GHSL_1385_MONOMER_4626 or MetaCyc_GHSL_1385_MONOMER_4627 or MetaCyc_GHSL_1385_MONOMER_4628 or MetaCyc_GHSL_1385_MONOMER_4629 or MetaCyc_GHSL_1385_MONOMER_4630 or MetaCyc_GHSL_1385_MONOMER_4631 or MetaCyc_GHSL_1385_MONOMER_4632 or MetaCyc_GHSL_1385_MONOMER_4633 or MetaCyc_GHSL_1385_MONOMER_4634 or MetaCyc_GHSL_1385_MONOMER_4635 or MetaCyc_GHSL_1385_MONOMER_4636 or MetaCyc_GHSL_1385_MONOMER_4637 or MetaCyc_GHSL_1385_MONOMER_4638 or MetaCyc_GHSL_1385_MONOMER_4639 or MetaCyc_GHSL_1385_MONOMER_4640 or MetaCyc_GHSL_1385_MONOMER_4641 or MetaCyc_GHSL_1385_MONOMER_4642 or MetaCyc_GHSL_1385_MONOMER_4643 or MetaCyc_GHSL_1385_MONOMER_4644 or MetaCyc_GHSL_1385_MONOMER_4645 or MetaCyc_GHSL_1385_MONOMER_4646 or MetaCyc_GHSL_1385_MONOMER_4647 or MetaCyc_GHSL_1385_MONOMER_4648 or MetaCyc_GHSL_1385_MONOMER_4649 or MetaCyc_GHSL_1385_MONOMER_4650 or MetaCyc_GHSL_1385_MONOMER_4651 or MetaCyc_GHSL_1385_MONOMER_4652 or MetaCyc_GHSL_1385_MONOMER_4653 or MetaCyc_GHSL_1385_MONOMER_4654 or MetaCyc_GHSL_1385_MONOMER_4655 or MetaCyc_GHSL_1385_MONOMER_4656 or MetaCyc_GHSL_1385_MONOMER_4657 or MetaCyc_GHSL_1385_MONOMER_4658 or MetaCyc_GHSL_1385_MONOMER_4659 or MetaCyc_GHSL_1385_MONOMER_4660 or MetaCyc_GHSL_1385_MONOMER_4661 or MetaCyc_GHSL_1385_MONOMER_4662 or MetaCyc_GHSL_1385_MONOMER_4663 or MetaCyc_GHSL_1385_MONOMER_4664 or MetaCyc_GHSL_1385_MONOMER_4665 or MetaCyc_GHSL_1385_MONOMER_4666 or MetaCyc_GHSL_1385_MONOMER_4667 or MetaCyc_GHSL_1385_MONOMER_4668 or MetaCyc_GHSL_1385_MONOMER_4669 or MetaCyc_GHSL_1385_MONOMER_4670 or MetaCyc_GHSL_1385_MONOMER_4671 or MetaCyc_GHSL_1385_MONOMER_4672 or MetaCyc_GHSL_1385_MONOMER_4673 or MetaCyc_GHSL_1385_MONOMER_4674 or MetaCyc_GHSL_1385_MONOMER_4675 or MetaCyc_GHSL_1385_MONOMER_4676 or MetaCyc_GHSL_1385_MONOMER_4677 or MetaCyc_GHSL_1385_MONOMER_4678 or MetaCyc_GHSL_1385_MONOMER_4679 or MetaCyc_GHSL_1385_MONOMER_4680 or MetaCyc_GHSL_1385_MONOMER_4681 or MetaCyc_GHSL_1385_MONOMER_4682 or MetaCyc_GHSL_1385_MONOMER_4683 or MetaCyc_GHSL_1385_MONOMER_4684 or MetaCyc_GHSL_1385_MONOMER_4685 or MetaCyc_GHSL_1385_MONOMER_4686 or MetaCyc_GHSL_1385_MONOMER_4687 or MetaCyc_GHSL_1385_MONOMER_4688 or MetaCyc_GHSL_1385_MONOMER_4689 or MetaCyc_GHSL_1385_MONOMER_4690 or MetaCyc_GHSL_1385_MONOMER_4691 or MetaCyc_GHSL_1385_MONOMER_4692 or MetaCyc_GHSL_1385_MONOMER_4693 or MetaCyc_GHSL_1385_MONOMER_4694 or MetaCyc_GHSL_1385_MONOMER_4695 or MetaCyc_GHSL_1385_MONOMER_4696 or MetaCyc_GHSL_1385_MONOMER_4697 or MetaCyc_GHSL_1385_MONOMER_4698 or MetaCyc_GHSL_1385_MONOMER_4699 or MetaCyc_GHSL_1385_MONOMER_4700 or MetaCyc_GHSL_1385_MONOMER_4701 or MetaCyc_GHSL_1385_MONOMER_4702 or MetaCyc_GHSL_1385_MONOMER_4703 or MetaCyc_GHSL_1385_MONOMER_4704 or MetaCyc_GHSL_1385_MONOMER_4705 or MetaCyc_GHSL_1385_MONOMER_4706 or MetaCyc_GHSL_1385_MONOMER_4707 or MetaCyc_GHSL_1385_MONOMER_4708 or MetaCyc_GHSL_1385_MONOMER_4709 or MetaCyc_GHSL_1385_MONOMER_4710 or MetaCyc_GHSL_1385_MONOMER_4711 or MetaCyc_GHSL_1385_MONOMER_4712 or MetaCyc_GHSL_1385_MONOMER_4713 or MetaCyc_GHSL_1385_MONOMER_4714 or MetaCyc_GHSL_1385_MONOMER_4715 or MetaCyc_GHSL_1385_MONOMER_4716 or MetaCyc_GHSL_1385_MONOMER_4717 or MetaCyc_GHSL_1385_MONOMER_4718 or MetaCyc_GHSL_1385_MONOMER_4719 or MetaCyc_GHSL_1385_MONOMER_4720 or MetaCyc_GHSL_1385_MONOMER_4721 or MetaCyc_GHSL_1385_MONOMER_4722 or MetaCyc_GHSL_1385_MONOMER_4723 or MetaCyc_GHSL_1385_MONOMER_4724 or MetaCyc_GHSL_1385_MONOMER_4725 or MetaCyc_GHSL_1385_MONOMER_4726 or MetaCyc_GHSL_1385_MONOMER_4727 or MetaCyc_GHSL_1385_MONOMER_4728 or MetaCyc_GHSL_1385_MONOMER_4729 or MetaCyc_GHSL_1385_MONOMER_4730 or MetaCyc_GHSL_1385_MONOMER_4731 or MetaCyc_GHSL_1385_MONOMER_4732 or MetaCyc_GHSL_1385_MONOMER_4733 or MetaCyc_GHSL_1385_MONOMER_4734 or MetaCyc_GHSL_1385_MONOMER_4735 or MetaCyc_GHSL_1385_MONOMER_4736 or MetaCyc_GHSL_1385_MONOMER_4737 or MetaCyc_GHSL_1385_MONOMER_4738 or MetaCyc_GHSL_1385_MONOMER_4739 or MetaCyc_GHSL_1385_MONOMER_4740 or MetaCyc_GHSL_1385_MONOMER_4741 or MetaCyc_GHSL_1385_MONOMER_4742 or MetaCyc_GHSL_1385_MONOMER_4743 or MetaCyc_GHSL_1385_MONOMER_4744 or MetaCyc_GHSL_1385_MONOMER_4745 or MetaCyc_GHSL_1385_MONOMER_4746 or MetaCyc_GHSL_1385_MONOMER_4747 or MetaCyc_GHSL_1385_MONOMER_4748 or MetaCyc_GHSL_1385_MONOMER_4749 or MetaCyc_GHSL_1385_MONOMER_4750 or MetaCyc_GHSL_1385_MONOMER_4751 or MetaCyc_GHSL_1385_MONOMER_4752 or MetaCyc_GHSL_1385_MONOMER_4753 or MetaCyc_GHSL_1385_MONOMER_4754 or MetaCyc_GHSL_1385_MONOMER_4755 or MetaCyc_GHSL_1385_MONOMER_4756 or MetaCyc_GHSL_1385_MONOMER_4757 or MetaCyc_GHSL_1385_MONOMER_4758 or MetaCyc_GHSL_1385_MONOMER_4759 or MetaCyc_GHSL_1385_MONOMER_4760 or MetaCyc_GHSL_1385_MONOMER_4761 or MetaCyc_GHSL_1385_MONOMER_4762 or MetaCyc_GHSL_1385_MONOMER_4763 or MetaCyc_GHSL_1385_MONOMER_4764 or MetaCyc_GHSL_1385_MONOMER_4765 or MetaCyc_GHSL_1385_MONOMER_4766 or MetaCyc_GHSL_1385_MONOMER_4767 or MetaCyc_GHSL_1385_MONOMER_4768 or MetaCyc_GHSL_1385_MONOMER_4769 or MetaCyc_GHSL_1385_MONOMER_4770 or MetaCyc_GHSL_1385_MONOMER_4771 or MetaCyc_GHSL_1385_MONOMER_4772 or MetaCyc_GHSL_1385_MONOMER_4773 or MetaCyc_GHSL_1385_MONOMER_4774 or MetaCyc_GHSL_1385_MONOMER_4775 or MetaCyc_GHSL_1385_MONOMER_4776 or MetaCyc_GHSL_1385_MONOMER_4777 or MetaCyc_GHSL_1385_MONOMER_4778 or MetaCyc_GHSL_1385_MONOMER_4779 or MetaCyc_GHSL_1385_MONOMER_4780 or MetaCyc_GHSL_1385_MONOMER_4781 or MetaCyc_GHSL_1385_MONOMER_4782 or MetaCyc_GHSL_1385_MONOMER_4783 or MetaCyc_GHSL_1385_MONOMER_4784 or MetaCyc_GHSL_1385_MONOMER_4785 or MetaCyc_GHSL_1385_MONOMER_4786 or MetaCyc_GHSL_1385_MONOMER_4787 or MetaCyc_GHSL_1385_MONOMER_4788 or MetaCyc_GHSL_1385_MONOMER_4789 or MetaCyc_GHSL_1385_MONOMER_4790 or MetaCyc_GHSL_1385_MONOMER_4791 or MetaCyc_GHSL_1385_MONOMER_4792 or MetaCyc_GHSL_1385_MONOMER_4793 or MetaCyc_GHSL_1385_MONOMER_4794 or MetaCyc_GHSL_1385_MONOMER_4795 or MetaCyc_GHSL_1385_MONOMER_4796 or MetaCyc_GHSL_1385_MONOMER_4797 or MetaCyc_GHSL_1385_MONOMER_4798 or MetaCyc_GHSL_1385_MONOMER_4799 or MetaCyc_GHSL_1385_MONOMER_4800 or MetaCyc_GHSL_1385_MONOMER_4801 or MetaCyc_GHSL_1385_MONOMER_4802 or MetaCyc_GHSL_1385_MONOMER_4803 or MetaCyc_GHSL_1385_MONOMER_4804 or MetaCyc_GHSL_1385_MONOMER_4805 or MetaCyc_GHSL_1385_MONOMER_4806 or MetaCyc_GHSL_1385_MONOMER_4807 or MetaCyc_GHSL_1385_MONOMER_4808 or MetaCyc_GHSL_1385_MONOMER_4809 or MetaCyc_GHSL_1385_MONOMER_4810 or MetaCyc_GHSL_1385_MONOMER_4811 or MetaCyc_GHSL_1385_MONOMER_4812 or MetaCyc_GHSL_1385_MONOMER_4813 or MetaCyc_GHSL_1385_MONOMER_4814 or MetaCyc_GHSL_1385_MONOMER_4815